Carbon fixation in photosynthetic organisms in an organism or community that the file does not name
Subsystem of gel_base_model (margu2/iGEL604-GEM), a genome-scale metabolic model of an organism or community that the file does not name. It holds 17 reactions and 14 genes.

1. (S)-malate:NAD+ oxidoreductase (decarboxylating), EC 1.1.1.38, 1.1.1.39
   NAD+ + (S)-Malate <=> NADH + CO2 + Pyruvate + H+  (system)
   Genes: IB49_18025
   Note: Included by getKEGGModelForOrganism (using HMMs)

2. ATP:pyruvate,phosphate phosphotransferase, EC 2.7.9.1
   ATP + Orthophosphate + Pyruvate <=> Diphosphate + AMP + Phosphoenolpyruvate  (system)
   Genes: IB49_15255
   Note: Included by getKEGGModelForOrganism (using HMMs)

3. ATP:oxaloacetate carboxy-lyase (transphosphorylating;phosphoenolpyruvate-forming), EC 4.1.1.49
   ATP + Oxaloacetate <=> ADP + CO2 + Phosphoenolpyruvate  (system)
   Genes: IB49_06130
   Note: Included by getKEGGModelForOrganism (using HMMs)

4. (S)-Malate:NADP+ oxidoreductase(oxaloacetate-decarboxylating), EC 1.1.1.40
   NADP+ + (S)-Malate <=> NADPH + CO2 + Pyruvate + H+  (system)
   Genes: IB49_18025
   Note: Included by getKEGGModelForOrganism (using HMMs)

5. (S)-malate:NAD+ oxidoreductase, EC 1.1.1.37, 1.1.1.299
   NAD+ + (S)-Malate <=> NADH + Oxaloacetate + H+  (system)
   Genes: IB49_05555
   Note: Included by getKEGGModelForOrganism (using HMMs)

6. L-Aspartate:2-oxoglutarate aminotransferase, EC 2.6.1.1
   2-Oxoglutarate + L-Aspartate <=> L-Glutamate + Oxaloacetate  (system)
   Genes: IB49_02630 or IB49_06635
   Note: Included by getKEGGModelForOrganism (using HMMs)

7. D-Fructose-1,6-bisphosphate 1-phosphohydrolase, EC 3.1.3.11
   H2O + D-Fructose 1,6-bisphosphate <=> Orthophosphate + D-Fructose 6-phosphate  (system)
   Genes: IB49_09470
   Note: Included by getKEGGModelForOrganism (using HMMs)

8. D-Fructose 6-phosphate:D-glyceraldehyde-3-phosphate glycolaldehyde transferase, EC 2.2.1.1
   D-Fructose 6-phosphate + D-Glyceraldehyde 3-phosphate <=> D-Xylulose 5-phosphate + D-Erythrose 4-phosphate  (system)
   Genes: IB49_16905
   Note: Included by getKEGGModelForOrganism (using HMMs)

9. D-Ribulose-5-phosphate 3-epimerase, EC 5.1.3.1
   D-Ribulose 5-phosphate <=> D-Xylulose 5-phosphate  (system)
   Genes: IB49_16120
   Note: Included by getKEGGModelForOrganism (using HMMs)

10. sedoheptulose-7-phosphate:D-glyceraldehyde-3-phosphate glycolaldehyde transferase, EC 2.2.1.1
   D-Glyceraldehyde 3-phosphate + Sedoheptulose 7-phosphate <=> D-Ribose 5-phosphate + D-Xylulose 5-phosphate  (system)
   Genes: IB49_16905
   Note: Included by getKEGGModelForOrganism (using HMMs)

11. D-ribose-5-phosphate aldose-ketose-isomerase, EC 5.3.1.6
   D-Ribose 5-phosphate <=> D-Ribulose 5-phosphate  (system)
   Genes: IB49_09400
   Note: Included by getKEGGModelForOrganism (using HMMs)

12. sedoheptulose 1,7-bisphosphate D-glyceraldehyde-3-phosphate-lyase, EC 4.1.2.13
   Sedoheptulose 1,7-bisphosphate <=> Glycerone phosphate + D-Erythrose 4-phosphate  (system)
   Genes: IB49_09485
   Note: Included by getKEGGModelForOrganism (using HMMs)

13. D-glyceraldehyde-3-phosphate aldose-ketose-isomerase, EC 5.3.1.1
   D-Glyceraldehyde 3-phosphate <=> Glycerone phosphate  (system)
   Genes: IB49_07360
   Note: Included by getKEGGModelForOrganism (using HMMs)

14. D-fructose-1,6-bisphosphate D-glyceraldehyde-3-phosphate-lyase (glycerone-phosphate-forming), EC 4.1.2.13
   D-Fructose 1,6-bisphosphate <=> Glycerone phosphate + D-Glyceraldehyde 3-phosphate  (system)
   Genes: IB49_09485
   Note: Included by getKEGGModelForOrganism (using HMMs)

15. D-glyceraldehyde-3-phosphate:NAD+ oxidoreductase (phosphorylating), EC 1.2.1.12, 1.2.1.59
   NAD+ + Orthophosphate + D-Glyceraldehyde 3-phosphate <=> NADH + H+ + 3-Phospho-D-glyceroyl phosphate  (system)
   Genes: IB49_07370
   Note: Included by getKEGGModelForOrganism (using HMMs)

16. ATP:3-phospho-D-glycerate 1-phosphotransferase, EC 2.7.2.3
   ATP + 3-Phospho-D-glycerate <=> ADP + 3-Phospho-D-glyceroyl phosphate  (system)
   Genes: IB49_07365
   Note: Included by getKEGGModelForOrganism (using HMMs)

17. Sedoheptulose 1,7-bisphosphate 1-phosphohydrolase, EC 3.1.3.11, 3.1.3.37
   H2O + Sedoheptulose 1,7-bisphosphate <=> Orthophosphate + Sedoheptulose 7-phosphate  (system)
   Genes: IB49_09470
   Note: Included by getKEGGModelForOrganism (using HMMs)